One subsystem of AGORA2 Acinetobacter baumannii AB TG2030, a genome-scale metabolic model of Acinetobacter baumannii AB TG2030, version 2.01: 26 reactions and 32 genes.

1. trans-4-Hydroxy-L-proline 2-epimerase, EC 5.1.1.8
   trans-4-hydroxy-L-proline <=> cis-4-Hydroxy-D-proline  (cytosol)
   Genes: B776_RS0116465

2. cis-4-Hydroxy-D-proline:oxygen oxidoreductase (deaminating), EC 1.4.3.3
   cis-4-Hydroxy-D-proline + O2 => 1-Pyrroline-4-hydroxy-2-carboxylate + Hydrogen peroxide + H+  (cytosol)
   Genes: B776_RS0116460

3. 1-Pyrroline-4-hydroxy-2-carboxylate aminohydrolase (decyclizing), EC 3.5.4.22
   1-Pyrroline-4-hydroxy-2-carboxylate + H2O + H+ <=> 2,5-Dioxopentanoate + Ammonium  (cytosol)
   Genes: B776_RS0116480

4. 5-deoxyadenosine nuclosidase
   5-Deoxyadenosine + H2O => 5-deoxyribose + Adenine  (cytosol)

5. acetylglutamate kinase, EC 2.7.2.8
   N-acetyl-L-glutamate(2-) + ATP => N-acetyl-L-gamma-glutamyl phosphate(3-) + ADP  (cytosol)
   Genes: 1221279.3.2859_19_1.peg

6. acetylornithine transaminase, EC 2.6.1.11
   N(2)-acetyl-L-ornithine + 2-Oxoglutarate <=> 2-acetamido-5-oxopentanoate + L-glutamate  (cytosol)
   Genes: 1221279.3.112_7.peg

7. glutamate 5-kinase, EC 2.7.2.11
   ATP + L-glutamate => ADP + L-Glutamate 5-phosphate  (cytosol)
   Genes: 1221279.3.699.peg

8. Glutamate-5-semialdehyde dehydrogenase, reversible, EC 1.2.1.41
   L-Glutamate 5-phosphate + H+ + NADPH <=> L-Glutamate 5-semialdehyde + NADP+ + phosphate  (cytosol)
   Genes: 1221279.3.1507.peg

9. Adenosylmethionine Decarboxylase, EC 4.1.1.50
   S-Adenosyl-L-methionine + H+ => S-Adenosylmethioninamine + CO2  (cytosol)

10. allophanate hydrolase, EC 3.5.1.54
   Allophanate + H2O + 3 H+ => 2 CO2 + 2 Ammonium  (cytosol)
   Genes: B776_RS0114490 or (B776_RS0100020 and B776_RS0100020)

11. Arginine deiminase, EC 3.5.3.6
   L-arginine + H2O => L-citrulline + Ammonium  (cytosol)

12. Arginine succinyltransferase, EC 2.3.1.109
   L-arginine + Succinyl-CoA => CoA + H+ + N2-Succinyl-L-arginine  (cytosol)
   Genes: B776_RS0113085 or B776_RS0117950

13. Succinylarginine dihydrolase, EC 2.6.1.69
   2 H2O + 2 H+ + N2-Succinyl-L-arginine => CO2 + 2 Ammonium + N2-Succinyl-L-ornithine  (cytosol)
   Genes: B776_RS0113095

14. Succinylornithine transaminase, EC 2.6.1.81
   2-Oxoglutarate + N2-Succinyl-L-ornithine => L-glutamate + N2-Succinyl-L-glutamate 5-semialdehyde  (cytosol)
   Genes: B776_RS0113080 or B776_RS0117945

15. Succinylglutamic semialdehyde dehydrogenase, EC 1.2.1.71
   H2O + NAD+ + N2-Succinyl-L-glutamate 5-semialdehyde => 2 H+ + NADH + N2-Succinyl-L-glutamate  (cytosol)
   Genes: B776_RS0113090

16. Succinylglutamate desuccinylase, EC 3.5.1.96
   H2O + N2-Succinyl-L-glutamate => L-glutamate + Succinate  (cytosol)
   Genes: B776_RS0113100

17. Carbamate kinase, EC 2.7.2.2
   ATP + CO2 + Ammonium <=> ADP + Carbamoyl phosphate + 2 H+  (cytosol)

18. L-Erythro-4-Hydroxyglutamate:2-Oxoglutarate Aminotransferase, EC 2.6.1.1
   2-Oxoglutarate + erythro-4-hydroxy-L-glutamate(1-) => 4-hydroxy-2-oxoglutarate(2-) + L-glutamate  (cytosol)
   Genes: B776_RS0103845 or B776_RS0118270 or B776_RS0106230 or B776_RS0105135 or B776_RS0105640

19. 2-dehydro-3-deoxy-phosphogluconate aldolase, EC 4.1.2.14
   4-hydroxy-2-oxoglutarate(2-) <=> glyoxylate + Pyruvate  (cytosol)
   Genes: B776_RS0108000 and B776_RS0108000

20. methylthioadenosine nucleosidase, EC 3.2.2.16
   5-Methylthioadenosine + H2O => 5-Methylthio-D-ribose + Adenine  (cytosol)
   Genes: B776_RS0111595 and B776_RS0111595

21. ornithine transaminase, EC 2.6.1.13
   2-Oxoglutarate + Ornithine => L-Glutamate 5-semialdehyde + L-glutamate  (cytosol)

22. L-ProlineNADP+ 5-oxidoreductase, EC 1.5.1.2
   NADP+ + L-proline <=> 1-Pyrroline-5-carboxylate + 2 H+ + NADPH  (cytosol)
   Genes: B776_RS0107395

23. L-ProlineNAD+ 5-Oxidoreductase, EC 1.5.1.2, 1.5.99.8
   NAD+ + L-proline => 1-Pyrroline-5-carboxylate + 2 H+ + NADH  (cytosol)
   Genes: B776_RS0107395

24. Proline Dehydrogenase, EC 1.5.-.-, 1.5.99.8
   FAD + L-proline => 1-Pyrroline-5-carboxylate + FADH2 + H+  (cytosol)
   Genes: B776_RS0111365

25. Proline dehydrogenase (trans-4-Hydroxy-L-proline), EC 1.5.99.8
   trans-4-hydroxy-L-proline + FAD <=> L-1-Pyrroline-3-hydroxy-5-carboxylate + FADH2 + H+  (cytosol)
   Genes: B776_RS0111365

26. urease, EC 3.5.1.5
   H2O + 2 H+ + Urea => CO2 + 2 Ammonium  (cytosol)
   Genes: (B776_RS0111785 and B776_RS0111790 and B776_RS0111800) or (B776_RS0111780 and B776_RS0111810 and B776_RS0111805 and B776_RS0111815)

Genes: B776_RS0116480, B776_RS0116465, B776_RS0116460, 1221279.3.2859_19_1.peg, 1221279.3.112_7.peg, B776_RS0114490, B776_RS0100020, B776_RS0113085, B776_RS0117950, B776_RS0108000, B776_RS0103845, B776_RS0118270, B776_RS0106230, B776_RS0105135, B776_RS0105640, 1221279.3.1507.peg, 1221279.3.699.peg, B776_RS0111595, B776_RS0107395, B776_RS0111365, B776_RS0113095, B776_RS0113100, B776_RS0113090, B776_RS0113080, B776_RS0117945, B776_RS0111785, B776_RS0111790, B776_RS0111800, B776_RS0111780, B776_RS0111810, B776_RS0111805, B776_RS0111815

Subsystem: Arginine and proline metabolism